Caprolactam degradation in Sulfolobus solfataricus (strain ATCC 35092 / DSM 1617 / JCM 11322 / P2)
Subsystem of Path2Models BMID000000141612, a genome-scale metabolic model of Sulfolobus solfataricus (strain ATCC 35092 / DSM 1617 / JCM 11322 / P2). It holds 1 reaction and 2 genes.
The model assigns no subsystems; reactions are grouped by the KEGG pathway of their KEGG reaction, so a group may be only a fragment of its pathway. Arrows are two-way because the pipeline did not curate directions.

1. (S)-3-hydroxyacyl-CoA:NAD+ oxidoreductase (MNXR60328_i), EC 1.1.1.157, 1.1.1.35
   H(+) + NADH(2-) + 3-oxoadipyl-CoA(5-) ⇌ 3-hydroxyadipyl-CoA + NAD(+)  (intracellular)
   Genes: SSO_RS13935 or SSO_RS14555